# Styrene degradation - Pseudomonas sp. AN-1
KEGG pathway psao00643
Organism: Pseudomonas sp. AN-1 (Prokaryotes > Bacteria > other Gammaproteobacteria > Pseudomonas)
Derived from the reference map by orthology, which does not show that the pathway is active here.
Only part of this genome's gene assignments is listed here.
Class: Metabolism > Xenobiotics biodegradation and metabolism

## Reactions
  Homogentisate => 4-Maleylacetoacetate. Homogentisate + Oxygen <=> 4-Maleylacetoacetate (R02519, EC 1.13.11.5). Catalysed by homogentisate 1,2-dioxygenase: hmgA (SK095_04145).
  4-Maleylacetoacetate <=> 4-Fumarylacetoacetate (R03181, EC 5.2.1.2). Catalysed by maleylacetoacetate isomerase: maiA (SK095_04110).
  4-Fumarylacetoacetate => Fumarate + Acetoacetate. Acetoacetate + Fumarate <=> 4-Fumarylacetoacetate + H2O (R01364, EC 3.7.1.2). Catalysed by fumarylacetoacetase: fahA (SK095_04150).
  Acrylic acid => Propenoyl-CoA. Acetyl-CoA + Acrylic acid <=> Acetate + Propenoyl-CoA (R05509, EC 2.8.3.12). Catalysed by glutaconate CoA-transferase, subunit A: SK095_06225; glutaconate CoA-transferase, subunit B: SK095_06220.
  Acrylamide => Acrylic acid. Acrylic acid + Ammonia <=> Acrylamide + H2O (R05551, EC 3.5.1.4). Catalysed by amidase: SK095_16855, SK095_20105.
  3-Vinylcatechol => 2-Hydroxy-6-oxoocta-2,4,7-trienoate. 3-Vinylcatechol + Oxygen <=> 2-Hydroxy-6-oxoocta-2,4,7-trienoate (R05404, EC 1.13.11.2). Catalysed by catechol 2,3-dioxygenase: SK095_02895, SK095_14875.
  2-Hydroxy-6-oxoocta-2,4,7-trienoate => Acrylic acid + 2-Hydroxy-2,4-pentadienoate. 2-Hydroxy-6-oxoocta-2,4,7-trienoate + H2O <=> 2-Hydroxy-2,4-pentadienoate + Acrylic acid (R05362, EC 3.7.1.9). Catalysed by 2-hydroxymuconate-semialdehyde hydrolase: SK095_14865, SK095_16905.
  Phenylacetaldehyde => Phenylacetic acid. Phenylacetaldehyde + NAD+ + H2O <=> Phenylacetic acid + NADH + H+ (R02536, EC 1.2.1.39). Catalysed by phenylacetaldehyde dehydrogenase: SK095_17030, SK095_17070, SK095_18025, SK095_20195.
  2-Phenylacetamide => Phenylacetic acid. 2-Phenylacetamide + H2O <=> Phenylacetic acid + Ammonia (R02540, EC 3.5.1.4). Catalysed by amidase: SK095_16855, SK095_20105.
